beta-Lactam resistance - Streptococcus agalactiae 2-22 (serotype Ib)
KEGG pathway sagl01501
Organism: Streptococcus agalactiae 2-22 (serotype Ib) (Prokaryotes > Bacteria > Bacilli > Streptococcus)
Genes are placed on KEGG's reference pathway by orthology. The organism may not use every step.
Class: Human Diseases > Drug resistance: antimicrobial

[Interactions and regulation (reference wiring, genes placed by orthology)]
GBS222_0012 [ampC] inhibits beta-Lactam antibiotics.

[Genes]
GBS222_0012: weakly beta-lactamase [K01467; EC 3.5.2.6]
